Fatty Acid Degradation in Clostridium sp. SS2/1
Subsystem of 411484.0 (lanl/friendlyNets), a genome-scale metabolic model of Clostridium sp. SS2/1. It holds 9 reactions and 5 genes.
The model file names no subsystems; reactions are grouped by the subsystem or pathway that their identifiers have in BiGG, VMH, KEGG or MetaCyc, so a group may be only a fragment of its pathway.

1. Octanoyl-CoA:oxygen 2-oxidoreductase, EC 1.3.3.6, 1.3.99.-, 1.3.99.13
   FAD + Octanoyl-CoA + H+ <=> FADH2 + (2E)-Octenoyl-CoA  (cytosol)
   Genes: WP_268060002.1

2. (S)-3-Hydroxybutanoyl-CoA:NAD+ oxidoreductase, EC 1.1.1.211, 1.1.1.35
   NAD + (S)-3-Hydroxybutyryl-CoA <=> NADH + H+ + Acetoacetyl-CoA  (cytosol)
   Genes: WP_268060585.1 or WP_268060000.1

3. Acetyl-CoA:acetyl-CoA C-acetyltransferase, EC 2.3.1.9
   2 Acetyl-CoA <=> CoA + Acetoacetyl-CoA  (cytosol)
   Genes: WP_268061195.1 or WP_268062512.1

4. Lauroyl-CoA:(acceptor) 2,3-oxidoreductase, EC 1.3.3.6, 1.3.99.-, 1.3.99.13
   Lauroyl-CoA + FAD + H+ <=> (2E)-Dodecenoyl-CoA + FADH2  (cytosol)
   Genes: WP_268060002.1

5. Decanoyl-CoA:(acceptor) 2,3-oxidoreductase, EC 1.3.3.6, 1.3.99.-, 1.3.99.13
   Decanoyl-CoA + FAD + H+ <=> FADH2 + (2E)-Decenoyl-CoA  (cytosol)
   Genes: WP_268060002.1

6. Palmitoyl-CoA:oxygen 2-oxidoreductase, EC 1.3.3.6, 1.3.8.9, 1.3.99.-
   FAD + H+ + Palmitoyl-CoA <=> FADH2 + (2E)-Hexadecenoyl-CoA  (cytosol)
   Genes: WP_268060002.1

7. Hexanoyl-CoA:(acceptor) 2,3-oxidoreductase, EC 1.3.3.6, 1.3.8.1, 1.3.99.-
   Hexanoyl-CoA + FAD + H+ <=> (2E)-Hexenoyl-CoA + FADH2  (cytosol)
   Genes: WP_268060002.1

8. (S)-3-Hydroxybutanoyl-CoA hydro-lyase, EC 4.2.1.-, 4.2.1.17, 4.2.1.55
   (S)-3-Hydroxybutyryl-CoA <=> H2O + Crotonyl-CoA  (cytosol)
   Genes: WP_268060000.1

9. Butanoyl-CoA:oxygen 2-oxidoreductase, EC 1.3.3.6, 1.3.8.1, 1.3.99.-
   Crotonyl-CoA + FADH2 => FAD + H+ + Butyryl-CoA  (cytosol)
   Genes: WP_268060002.1

Genes: WP_268060002.1, WP_268060585.1, WP_268060000.1, WP_268061195.1, WP_268062512.1